iPAE1146_1 (CMMrB/MetabolicNetworkCCBH4851): Biomass
Organism: Pseudomonas aeruginosa PAO1
4 reactions.

- 59.81 H2O + 0.19852 L-Aspartate + 0.0001 Ubiquinol-9 + 59.81 ATP + 0.037522 L-Cysteine + 0.22711 L-Glutamate + 0.15885 L-Glutamine + 0.18967 L-Proline + 0.0001 5-10-Methylenetetrahydrofolate + 0.075597 L-Methionine + 0.15571 L-Isoleucine + 0.25796 L-Valine + 0.080962 L-Histidine + 0.10147 AMP + 0.15587 L-Threonine + 0.56945 Putrescine + 0.28478 L-Arginine + 0.46473 L-Leucine + 0.012557 Phosphatidylglycerol dihexadecanoyl + 0.00042166 Phosphatidylglycerol dioctadecanoyl + 0.025523 Pseudomonas aeruginosa Lipid A + 0.20628 L-Serine + 0.055547 L-Tryptophan + 0.098535 L-Asparagine + 0.13262 L-Phenylalanine + 0.43505 L-Alanine + 0.31517 Glycine + 0.0078591 cardiolipin tetrahexadecanoyl + 0.0037982 Phosphatidylglycerol dihexadec-9-enoyl + 0.0041649 cardiolipin tetrahexadec-9-enoyl + 0.00037815 cardiolipin tetraoctadecanoyl + 0.011557 Phosphatidylglycerol dioctadec-11-enoyl + 0.011889 cardiolipin tetraoctadec-11-enoyl + 0.094677 L-Tyrosine + 0.10702 L-Lysine + 0.20202 CMP + 0.099817 UMP + 0.053367 Peptidoglycan polymer (n subunits) + 0.016114 dTMP + 0.0001 Heme + 2.5e-05 Glycogen + 0.03128 dCMP + 0.016114 dAMP + 0.03128 dGMP + 0.19855 GMP + 0.047824 phosphatidylethanolamine dihexadecanoyl + 0.020287 phosphatidylethanolamine dihexadec-9enoyl + 0.0020692 phosphatidylethanolamine dioctadecanoyl + 0.068198 phosphatidylethanolamine dioctadec-11-enoyl + 0.00097843 clpn190cyc + 0.00053681 clpn170cyc + 0.0013602 pe170cyc + 0.0030243 pe190cyc + 0.00079222 pg170cyc + 0.0015844 pg190cyc => 59.81 H+ + 59.81 Phosphate + 59.81 ADP + 0.69664 PPi in the cytoplasm. Pseudomonas biomass, no gene assigned.
- 59.81 H2O + 0.19852 L-Aspartate + 1e-06 Ubiquinol-9 + 59.81 ATP + 0.037522 L-Cysteine + 0.22711 L-Glutamate + 0.15885 L-Glutamine + 0.18967 L-Proline + 0.075597 L-Methionine + 0.15571 L-Isoleucine + 0.25796 L-Valine + 0.080962 L-Histidine + 0.10147 AMP + 0.15587 L-Threonine + 0.56945 Putrescine + 0.28478 L-Arginine + 0.46473 L-Leucine + 0.012557 Phosphatidylglycerol dihexadecanoyl + 0.00042166 Phosphatidylglycerol dioctadecanoyl + 0.025523 Pseudomonas aeruginosa Lipid A + 0.20628 L-Serine + 0.055547 L-Tryptophan + 0.098535 L-Asparagine + 0.13262 L-Phenylalanine + 0.43505 L-Alanine + 0.31517 Glycine + 0.0078591 cardiolipin tetrahexadecanoyl + 0.0037982 Phosphatidylglycerol dihexadec-9-enoyl + 0.0041649 cardiolipin tetrahexadec-9-enoyl + 0.00037815 cardiolipin tetraoctadecanoyl + 0.011557 Phosphatidylglycerol dioctadec-11-enoyl + 0.011889 cardiolipin tetraoctadec-11-enoyl + 0.094677 L-Tyrosine + 0.10702 L-Lysine + 0.20202 CMP + 0.099817 UMP + 0.053367 Peptidoglycan polymer (n subunits) + 0.016114 dTMP + 1e-06 Heme + 2.5e-05 Glycogen + 0.03128 dCMP + 0.016114 dAMP + 0.03128 dGMP + 0.19855 GMP + 0.047824 phosphatidylethanolamine dihexadecanoyl + 0.020287 phosphatidylethanolamine dihexadec-9enoyl + 0.0020692 phosphatidylethanolamine dioctadecanoyl + 0.068198 phosphatidylethanolamine dioctadec-11-enoyl + 0.00097843 clpn190cyc + 0.00053681 clpn170cyc + 0.0013602 pe170cyc + 0.0030243 pe190cyc + 0.00079222 pg170cyc + 0.0015844 pg190cyc => 59.81 H+ + 59.81 Phosphate + 59.81 ADP + 0.69664 PPi in the cytoplasm. Pseudomonas biomass, no gene assigned.
- 59.81 H2O + 0.19852 L-Aspartate + 59.81 ATP + 0.037522 L-Cysteine + 0.22711 L-Glutamate + 0.15885 L-Glutamine + 0.18967 L-Proline + 0.075597 L-Methionine + 0.15571 L-Isoleucine + 0.25796 L-Valine + 0.080962 L-Histidine + 0.10147 AMP + 0.15587 L-Threonine + 0.56945 Putrescine + 0.28478 L-Arginine + 0.46473 L-Leucine + 0.012557 Phosphatidylglycerol dihexadecanoyl + 0.00042166 Phosphatidylglycerol dioctadecanoyl + 0.025523 Pseudomonas aeruginosa Lipid A + 0.20628 L-Serine + 0.055547 L-Tryptophan + 0.098535 L-Asparagine + 0.13262 L-Phenylalanine + 0.43505 L-Alanine + 0.31517 Glycine + 0.0078591 cardiolipin tetrahexadecanoyl + 0.0037982 Phosphatidylglycerol dihexadec-9-enoyl + 0.0041649 cardiolipin tetrahexadec-9-enoyl + 0.00037815 cardiolipin tetraoctadecanoyl + 0.011557 Phosphatidylglycerol dioctadec-11-enoyl + 0.011889 cardiolipin tetraoctadec-11-enoyl + 0.094677 L-Tyrosine + 0.10702 L-Lysine + 0.20202 CMP + 0.099817 UMP + 0.053367 Peptidoglycan polymer (n subunits) + 0.016114 dTMP + 1e-06 Heme + 2.5e-05 Glycogen + 0.03128 dCMP + 0.016114 dAMP + 0.03128 dGMP + 0.19855 GMP + 0.047824 phosphatidylethanolamine dihexadecanoyl + 0.020287 phosphatidylethanolamine dihexadec-9enoyl + 0.0020692 phosphatidylethanolamine dioctadecanoyl + 0.068198 phosphatidylethanolamine dioctadec-11-enoyl + 0.00097843 clpn190cyc + 0.00053681 clpn170cyc + 0.0013602 pe170cyc + 0.0030243 pe190cyc + 0.00079222 pg170cyc + 0.0015844 pg190cyc => 59.81 H+ + 59.81 Phosphate + 59.81 ADP + 0.69664 PPi in the cytoplasm. Pseudomonas biomass, no gene assigned.
- 59.81 H2O + 0.19852 L-Aspartate + 59.81 ATP + 0.037522 L-Cysteine + 0.22711 L-Glutamate + 0.15885 L-Glutamine + 0.18967 L-Proline + 0.075597 L-Methionine + 0.15571 L-Isoleucine + 0.25796 L-Valine + 0.080962 L-Histidine + 0.10147 AMP + 0.15587 L-Threonine + 0.56945 Putrescine + 0.28478 L-Arginine + 0.46473 L-Leucine + 0.012557 Phosphatidylglycerol dihexadecanoyl + 0.00042166 Phosphatidylglycerol dioctadecanoyl + 0.025523 Pseudomonas aeruginosa Lipid A + 0.20628 L-Serine + 0.055547 L-Tryptophan + 0.098535 L-Asparagine + 0.13262 L-Phenylalanine + 0.43505 L-Alanine + 0.31517 Glycine + 0.0037982 Phosphatidylglycerol dihexadec-9-enoyl + 0.011557 Phosphatidylglycerol dioctadec-11-enoyl + 0.094677 L-Tyrosine + 0.10702 L-Lysine + 0.20202 CMP + 0.099817 UMP + 0.053367 Peptidoglycan polymer (n subunits) + 0.016114 dTMP + 1e-06 Heme + 2.5e-05 Glycogen + 0.03128 dCMP + 0.016114 dAMP + 0.03128 dGMP + 0.19855 GMP + 0.047824 phosphatidylethanolamine dihexadecanoyl + 0.020287 phosphatidylethanolamine dihexadec-9enoyl + 0.0020692 phosphatidylethanolamine dioctadecanoyl + 0.068198 phosphatidylethanolamine dioctadec-11-enoyl => 59.81 H+ + 59.81 Phosphate + 59.81 ADP + 0.69664 PPi in the cytoplasm. Pseudomonas biomass limited lipids, no gene assigned.